Lipoic acid metabolism in Eubacterium limosum (strain KIST612)
Subsystem of Path2Models BMID000000140400, a genome-scale metabolic model of Eubacterium limosum (strain KIST612). It holds 2 reactions and 2 genes.
The model assigns no subsystems; reactions are grouped by the KEGG pathway of their KEGG reaction, so a group may be only a fragment of its pathway. Arrows are two-way because the pipeline did not curate directions.

reaction | equation | compartment | EC | gene rule | PMID
MNXR60509_i: R07771 | AMP + a [lipoyl-carrier protein] N6-lipoyl-L-lysine <=> lipoyl-AMP(1-) + apoprotein | intracellular | 2.7.7.63 | ELI_1701 | -
MNXR8719_i: ATP:lipoate adenylyltransferase | H(+) + lipoate + ATP <=> diphosphate(3-) + lipoyl-AMP(1-) | intracellular | 2.7.7.63 | ELI_1701 or MetaCyc_GH0C_1699_MONOMER | -